Alanine, aspartate and glutamate metabolism in Rickettsia prowazekii str. Madrid E
Subsystem of Rickettsia_prowazekii_str._Madrid_E_SEED_model (yw595/SEED), a genome-scale metabolic model of Rickettsia prowazekii str. Madrid E. It holds 5 reactions and 1 gene.
The model file names no subsystems; reactions are grouped by the subsystem or pathway that their identifiers have in BiGG, VMH, KEGG or MetaCyc, so a group may be only a fragment of its pathway.

1. L-Alanine:2-oxoglutarate aminotransferase (rxn00191), EC 2.6.1.2
   2-Oxoglutarate + L-Alanine ⇌ Pyruvate + L-Glutamate  (cytosol)
   Genes: GAPFILLING

2. L-Alanine:glyoxylate aminotransferase (rxn00272), EC 2.6.1.44
   L-Alanine + Glyoxalate ⇌ Pyruvate + Glycine  (cytosol)
   Genes: GAPFILLING

3. L-1-Pyrroline-5-carboxylate:NAD+ oxidoreductase (rxn00503), EC 1.5.1.12
   2 H2O + NAD + 1-Pyrroline-5-carboxylate ⇌ NADH + L-Glutamate + H+  (cytosol)
   Genes: GAPFILLING

4. L-Glutamine:D-fructose-6-phosphate aminotransferase (hexose (rxn00555), EC 2.6.1.16
   L-Glutamine + D-fructose-6-phosphate ⇌ L-Glutamate + D-Glucosamine phosphate  (cytosol)
   Genes: GAPFILLING

5. L-Aspartate:ammonia ligase (AMP-forming) (rxn00340), EC 6.3.1.1, 6.3.5.4
   ATP + NH3 + L-Aspartate → PPi + AMP + L-Asparagine  (cytosol)
   Genes: GAPFILLING